One subsystem of 1778.48 (emmamglass/ProbioticsAndWomensHealth), a genome-scale metabolic model of Mycobacterium gordonae: 9 reactions and 7 genes.
The model file names no subsystems; reactions are grouped by the subsystem or pathway that their identifiers have in BiGG, VMH, KEGG or MetaCyc, so a group may be only a fragment of its pathway.
The model names genes by KEGG entries, such as mav:MAV_1284. These are probably homologs, not this organism's own genes.

1. 3alpha,7alpha-dihydroxy-5beta-cholestanoyl-CoA 25-epimerase, EC 5.1.99.4
   (25R)-3alpha,7alpha-Dihydroxy-5beta-cholestanoyl-CoA <-> (25S)-3alpha,7alpha-Dihydroxy-5beta-cholestanoyl-CoA  (cytosol)
   Genes: mav:MAV_1284 or psuu:Psuf_000870 or mli:MULP_04897 or thu:AC731_008135 or chre:IE160_04125

2. 3alpha,7alpha,12alpha-trihydroxy-5beta-cholestan-26-oyl-CoA25-epimerase, EC 5.1.99.4
   (25R)-3alpha,7alpha,12alpha-Trihydroxy-5beta-cholestan-26-oyl-CoA <-> (25S)-3alpha,7alpha,12alpha-Trihydroxy-5beta-cholestan-26-oyl-CoA  (cytosol)
   Genes: mav:MAV_1284 or psuu:Psuf_000870 or mli:MULP_04897 or thu:AC731_008135 or chre:IE160_04125

3. 3Alpha,7Alpha,24-Trihydroxy-5Beta-Cholestanoyl-Coa Hydro-Lyase [3Alpha,7Alpha-Dihydroxy-5Beta-Cholest-24-Enoyl-Coa-Forming], EC 4.2.1.107
   H2O + 3alpha,7alpha-Dihydroxy-5beta-cholest-24-enoyl-CoA <-> 3alpha,7alpha,24-Trihydroxy-5beta-cholestanoyl-CoA  (cytosol)
   Genes: pcay:FRD00_09620

4. (24R,25R)-3alpha,7alpha,12alpha,24-tetrahydroxy-5beta-cholestanoyl-CoA hydro-lyase, EC 4.2.1.107
   (24R,25R)-3alpha,7alpha,12alpha,24-Tetrahydroxy-5beta-cholestan-26- oyl-CoA <-> H2O + 3alpha,7alpha,12alpha-Trihydroxy-5beta-cholest-24-enoyl-CoA  (cytosol)
   Genes: pcay:FRD00_09620

5. 3alpha,7alpha,12alpha,24-tetrahydroxy-5beta-cholestanoyl-CoA:NAD+ oxidoreductase, EC 1.1.1.35
   NAD + (24R,25R)-3alpha,7alpha,12alpha,24-Tetrahydroxy-5beta-cholestan-26- oyl-CoA <-> 3alpha,7alpha,12alpha-Trihydroxy-5beta-24-oxocholestanoyl-CoA + NADH + H+  (cytosol)
   Genes: pcay:FRD00_09620

6. Glycochenodeoxycholate amidohydrolase, EC 3.5.1.24
   Glycochenodeoxycholate + H2O <-> Chenodiol + Glycine  (cytosol)
   Genes: bmr:BMI_I1480

7. Glycocholate amidohydrolase, EC 3.5.1.24
   Glycocholate + H2O <-> Cholate + Glycine  (cytosol)
   Genes: bmr:BMI_I1480

8. Taurocholate amidohydrolase, EC 3.5.1.24
   Taurocholate + H2O <-> Taurine + Cholate  (cytosol)
   Genes: bmr:BMI_I1480

9. chenodeoxycholoyltaurine amidohydrolase, EC 3.5.1.24, 3.5.1.74
   Taurochenodeoxycholate + H2O <-> Taurine + Chenodiol  (cytosol)
   Genes: bmr:BMI_I1480

Genes: mav:MAV_1284, psuu:Psuf_000870, mli:MULP_04897, thu:AC731_008135, chre:IE160_04125, pcay:FRD00_09620, bmr:BMI_I1480

Subsystem: Primary bile acid biosynthesis